A KEGG organism pathway
Organism: Novosphingobium sp. BL-52-GroH (Prokaryotes > Bacteria > Alphaproteobacteria > Novosphingobium)
The steps and any description are KEGG's general ones. This genome's genes are matched to them by orthology.
Only part of this genome's gene assignments is listed here.

Genes:
* ACFFDA_18525: DNA-directed RNA polymerase subunit alpha [K03040; EC 2.7.7.6]
* rpoB (ACFFDA_23590): DNA-directed RNA polymerase subunit beta [K03043; EC 2.7.7.6]
* rpoC (ACFFDA_23585): DNA-directed RNA polymerase subunit beta' [K03046; EC 2.7.7.6]
* rpoZ (ACFFDA_17585): DNA-directed RNA polymerase subunit omega [K03060; EC 2.7.7.6]

The pathway described above: RNA polymerase - Novosphingobium sp. BL-52-GroH
KEGG pathway novb03020
Class: Genetic Information Processing > Transcription
